One subsystem of KBase model GCF_000005845.2, a genome-scale metabolic model of Escherichia coli str. K-12 substr. MG1655: 17 reactions and 6 genes.
The model file names no subsystems; reactions are grouped by the subsystem or pathway that their identifiers have in BiGG, VMH, KEGG or MetaCyc, so a group may be only a fragment of its pathway.

reaction | equation | compartment | EC | gene rule | PMID
(S)-3-Hydroxyhexadecanoyl-CoA:NAD+ oxidoreductase | NAD + (S)-3-Hydroxyhexadecanoyl-CoA <-> NADH + H+ + 3-Oxopalmitoyl-CoA | cytosol | 1.1.1.211, 1.1.1.35 | fadB [b3846] and fadJ [b2341] | -
myristoyl-CoA:acetylCoA C-myristoyltransferase | Acetyl-CoA + Myristoyl-CoA <-> CoA + 3-Oxopalmitoyl-CoA | cytosol | 2.3.1.155, 2.3.1.16 | fadI [b2342] and atoB [b2224] and fadA [b3845] | -
Hexanoyl-CoA:acetyl-CoA C-acyltransferase | Acetyl-CoA + Hexanoyl-CoA <-> CoA + 3-Oxooctanoyl-CoA | cytosol | 2.3.1.16 | fadI [b2342] and atoB [b2224] and fadA [b3845] | -
(S)-Hydroxyoctanoyl-CoA:NAD+ oxidoreductase | NAD + (S)-Hydroxyoctanoyl-CoA <-> NADH + H+ + 3-Oxooctanoyl-CoA | cytosol | 1.1.1.211, 1.1.1.35 | fadB [b3846] and fadJ [b2341] | -
(S)-Hydroxydecanoyl-CoA hydro-lyase | (S)-Hydroxydecanoyl-CoA <-> H2O + (2E)-Decenoyl-CoA | cytosol | 4.2.1.17, 4.2.1.74 | fadB [b3846] and fadJ [b2341] | -
(S)-3-Hydroxydodecanoyl-CoA hydro-lyase | (S)-3-Hydroxydodecanoyl-CoA <-> H2O + (2E)-Dodecenoyl-CoA | cytosol | 4.2.1.17, 4.2.1.74 | fadB [b3846] and fadJ [b2341] | -
(S)-3-Hydroxytetradecanoyl-CoA:NAD+ oxidoreductase | NAD + (S)-3-Hydroxytetradecanoyl-CoA <-> NADH + H+ + 3-Oxotetradecanoyl-CoA | cytosol | 1.1.1.211, 1.1.1.35 | fadB [b3846] and fadJ [b2341] | -
Lauroyl-CoA:acetyl-CoA C-acyltransferase | Acetyl-CoA + Lauroyl-CoA <-> CoA + 3-Oxotetradecanoyl-CoA | cytosol | 2.3.1.16 | fadI [b2342] and atoB [b2224] and fadA [b3845] | -
(S)-3-Hydroxyhexadecanoyl-CoA hydro-lyase | (S)-3-Hydroxyhexadecanoyl-CoA <-> H2O + (2E)-Hexadecenoyl-CoA | cytosol | 4.2.1.17, 4.2.1.74 | fadB [b3846] and fadJ [b2341] | -
(S)-Hydroxydecanoyl-CoA:NAD+ oxidoreductase | NAD + (S)-Hydroxydecanoyl-CoA <-> NADH + H+ + 3-Oxodecanoyl-CoA | cytosol | 1.1.1.211, 1.1.1.35 | fadB [b3846] and fadJ [b2341] | -
Octanoyl-CoA:acetyl-CoA C-acyltransferase | Acetyl-CoA + Octanoyl-CoA <-> CoA + 3-Oxodecanoyl-CoA | cytosol | 2.3.1.16 | fadI [b2342] and atoB [b2224] and fadA [b3845] | -
(S)-Hydroxyoctanoyl-CoA hydro-lyase | (S)-Hydroxyoctanoyl-CoA <-> H2O + (2E)-Octenoyl-CoA | cytosol | 4.2.1.17, 4.2.1.74 | fadB [b3846] and fadJ [b2341] | -
Decanoyl-CoA:acetyl-CoA C-acyltransferase | Acetyl-CoA + Decanoyl-CoA <-> CoA + 3-Oxododecanoyl-CoA | cytosol | 2.3.1.16 | fadI [b2342] and atoB [b2224] and fadA [b3845] | -
(S)-3-Hydroxydodecanoyl-CoA:NAD+ oxidoreductase | NAD + (S)-3-Hydroxydodecanoyl-CoA <-> NADH + H+ + 3-Oxododecanoyl-CoA | cytosol | 1.1.1.211, 1.1.1.35 | fadB [b3846] and fadJ [b2341] | -
(S)-Hydroxyhexanoyl-CoA:NAD+ oxidoreductase | NAD + (S)-Hydroxyhexanoyl-CoA <-> NADH + H+ + 3-Oxohexanoyl-CoA | cytosol | 1.1.1.211, 1.1.1.35 | fadB [b3846] and fadJ [b2341] | -
butanoyl-CoA:acetyl-CoA C-butanoyltransferase | Acetyl-CoA + Butyryl-CoA <-> CoA + 3-Oxohexanoyl-CoA | cytosol | 2.3.1.16, 2.3.1.9 | (fadI [b2342] and atoB [b2224] and fadA [b3845]) or (yqeF [b2844] and fadI [b2342] and atoB [b2224] and fadA [b3845]) | -
(S)-3-Hydroxytetradecanoyl-CoA hydro-lyase | (S)-3-Hydroxytetradecanoyl-CoA <-> H2O + (2E)-Tetradecenoyl-CoA | cytosol | 4.2.1.17, 4.2.1.74 | fadB [b3846] and fadJ [b2341] | -

Subsystem: Fatty acid elongation